Sulfur metabolism in an organism or community that the file does not name
Subsystem of SRR9220139.asm1 (Gibbons-Lab/2021_microbiome_course_data), a genome-scale metabolic model of an organism or community that the file does not name. It holds 4 reactions and 5 genes.
The model file names no subsystems; reactions are grouped by the subsystem or pathway that their identifiers have in BiGG, VMH, KEGG or MetaCyc, so a group may be only a fragment of its pathway.

1. Adenosine 5'-phosphosulfate reductase; (APSR), EC 1.8.4.10
   Adenosine 5'-phosphosulfate + Reduced thioredoxin → AMP + 2 H+ + Sulfite + Oxidized thioredoxin  (cytosol)
   Genes: k141_115_16 or k141_210_16 or k141_264_63
   KEGG R07176; MetaNetX MNXR95901

2. Adenosine 5  phosphosulfate reductase (APSR2)
   Adenosine 5'-phosphosulfate + Glutaredoxin (reduced) → AMP + Glutaredoxin (oxidized) + 2 H+ + Sulfite  (cytosol)
   Genes: k141_95_9

3. FMNH2 dependent monooxygenase  pentanesulfonate (FDMO5)
   Reduced FMN + O2 + Pentanesulfonate → FMN C17H19N4O9P + H2O + H+ + Pentanal + Sulfite  (cytosol)
   Genes: k141_15_27
   MetaNetX MNXR99493

4. FMNH2 dependent monooxygenase (FDMOtau)
   Reduced FMN + O2 + Taurine → Aminoacetaldehyde + FMN C17H19N4O9P + H2O + H+ + Sulfite  (cytosol)
   Genes: k141_15_27
   MetaNetX MNXR99498

Genes: k141_115_16, k141_210_16, k141_264_63, k141_95_9, k141_15_27